One subsystem of AGORA2 Intestinimonas nov ERR1022454, a genome-scale metabolic model of Intestinimonas nov ERR1022454, version 2.01: 121 reactions and 118 genes (part 2 of 2).
Reactions are grouped by the subsystem they have in other AGORA2 strains.

54. Glycyl-L-methionine transport via ABC system
   ATP [cytoplasm] + Glycyl-L-methionine [extracellular] + H2O [cytoplasm] => ADP [cytoplasm] + Glycyl-L-methionine [cytoplasm] + H+ [cytoplasm] + phosphate [cytoplasm]
   Genes: ERR1022454.contigs.RAST.CDS.2640 or ERR1022454.contigs.RAST.CDS.3521 or ERR1022454.contigs.RAST.CDS.2327 or ERR1022454.contigs.RAST.CDS.2641 or ERR1022454.contigs.RAST.CDS.1733 or ERR1022454.contigs.RAST.CDS.3263 or ERR1022454.contigs.RAST.CDS.2325 or ERR1022454.contigs.RAST.CDS.3265 or ERR1022454.contigs.RAST.CDS.1732 or ERR1022454.contigs.RAST.CDS.2326 or ERR1022454.contigs.RAST.CDS.3522 or ERR1022454.contigs.RAST.CDS.3264 or ERR1022454.contigs.RAST.CDS.1506 or ERR1022454.contigs.RAST.CDS.1509 or ERR1022454.contigs.RAST.CDS.3525 or ERR1022454.contigs.RAST.CDS.291 or ERR1022454.contigs.RAST.CDS.1884 or ERR1022454.contigs.RAST.CDS.1729 or ERR1022454.contigs.RAST.CDS.2323 or ERR1022454.contigs.RAST.CDS.3262

55. Glycyl-L-phenylalanine transport via ABC system
   ATP [cytoplasm] + Glycylphenylalanine [extracellular] + H2O [cytoplasm] => ADP [cytoplasm] + Glycylphenylalanine [cytoplasm] + H+ [cytoplasm] + phosphate [cytoplasm]
   Genes: ERR1022454.contigs.RAST.CDS.3263 or ERR1022454.contigs.RAST.CDS.1733 or ERR1022454.contigs.RAST.CDS.2641 or ERR1022454.contigs.RAST.CDS.2327 or ERR1022454.contigs.RAST.CDS.2640 or ERR1022454.contigs.RAST.CDS.3521 or ERR1022454.contigs.RAST.CDS.3265 or ERR1022454.contigs.RAST.CDS.2325 or ERR1022454.contigs.RAST.CDS.1506 or ERR1022454.contigs.RAST.CDS.3264 or ERR1022454.contigs.RAST.CDS.3522 or ERR1022454.contigs.RAST.CDS.2326 or ERR1022454.contigs.RAST.CDS.1732 or ERR1022454.contigs.RAST.CDS.1884 or ERR1022454.contigs.RAST.CDS.3525 or ERR1022454.contigs.RAST.CDS.1509 or ERR1022454.contigs.RAST.CDS.291 or ERR1022454.contigs.RAST.CDS.1729 or ERR1022454.contigs.RAST.CDS.3262 or ERR1022454.contigs.RAST.CDS.2323

56. Glycyl-L-proline transport via ABC system
   ATP [cytoplasm] + Glycylproline [extracellular] + H2O [cytoplasm] => ADP [cytoplasm] + Glycylproline [cytoplasm] + H+ [cytoplasm] + phosphate [cytoplasm]
   Genes: ERR1022454.contigs.RAST.CDS.2640 or ERR1022454.contigs.RAST.CDS.3521 or ERR1022454.contigs.RAST.CDS.1733 or ERR1022454.contigs.RAST.CDS.2641 or ERR1022454.contigs.RAST.CDS.2327 or ERR1022454.contigs.RAST.CDS.3263 or ERR1022454.contigs.RAST.CDS.3265 or ERR1022454.contigs.RAST.CDS.2325 or ERR1022454.contigs.RAST.CDS.1506 or ERR1022454.contigs.RAST.CDS.3264 or ERR1022454.contigs.RAST.CDS.2326 or ERR1022454.contigs.RAST.CDS.1732 or ERR1022454.contigs.RAST.CDS.3522 or ERR1022454.contigs.RAST.CDS.3525 or ERR1022454.contigs.RAST.CDS.1509 or ERR1022454.contigs.RAST.CDS.291 or ERR1022454.contigs.RAST.CDS.1884 or ERR1022454.contigs.RAST.CDS.1729 or ERR1022454.contigs.RAST.CDS.2323 or ERR1022454.contigs.RAST.CDS.3262

57. Glycyl-L-tyrosine transport via ABC system
   ATP [cytoplasm] + Glycyl-L-tyrosine [extracellular] + H2O [cytoplasm] => ADP [cytoplasm] + Glycyl-L-tyrosine [cytoplasm] + H+ [cytoplasm] + phosphate [cytoplasm]
   Genes: ERR1022454.contigs.RAST.CDS.3263 or ERR1022454.contigs.RAST.CDS.2641 or ERR1022454.contigs.RAST.CDS.2327 or ERR1022454.contigs.RAST.CDS.1733 or ERR1022454.contigs.RAST.CDS.3521 or ERR1022454.contigs.RAST.CDS.2640 or ERR1022454.contigs.RAST.CDS.3265 or ERR1022454.contigs.RAST.CDS.2325 or ERR1022454.contigs.RAST.CDS.1506 or ERR1022454.contigs.RAST.CDS.3264 or ERR1022454.contigs.RAST.CDS.3522 or ERR1022454.contigs.RAST.CDS.2326 or ERR1022454.contigs.RAST.CDS.1732 or ERR1022454.contigs.RAST.CDS.291 or ERR1022454.contigs.RAST.CDS.3525 or ERR1022454.contigs.RAST.CDS.1509 or ERR1022454.contigs.RAST.CDS.1884 or ERR1022454.contigs.RAST.CDS.1729 or ERR1022454.contigs.RAST.CDS.2323 or ERR1022454.contigs.RAST.CDS.3262

58. H2O Transport via Diffusion
   H2O [extracellular] <=> H2O [cytoplasm]

59. Heme transport via ABC system, EC 3.6.3.41
   ATP [cytoplasm] + H2O [cytoplasm] + Protoheme [extracellular] => ADP [cytoplasm] + H+ [cytoplasm] + Protoheme [cytoplasm] + phosphate [cytoplasm]

60. Mercury (Hg+2) ABC transporter
   ATP [cytoplasm] + H2O [cytoplasm] + Hg2+ [cytoplasm] => ADP [cytoplasm] + H+ [cytoplasm] + Hg2+ [extracellular] + phosphate [cytoplasm]
   Genes: ERR1022454.contigs.RAST.CDS.1972 or ERR1022454.contigs.RAST.CDS.1970 or ERR1022454.contigs.RAST.CDS.1188 or ERR1022454.contigs.RAST.CDS.2978 or ERR1022454.contigs.RAST.CDS.1186 or ERR1022454.contigs.RAST.CDS.1971 or ERR1022454.contigs.RAST.CDS.3373 or ERR1022454.contigs.RAST.CDS.2018

61. L-histidine transport via ABC system, EC 3.6.3.21
   ATP [cytoplasm] + H2O [cytoplasm] + L-histidine [extracellular] => ADP [cytoplasm] + H+ [cytoplasm] + L-histidine [cytoplasm] + phosphate [cytoplasm]
   Genes: ERR1022454.contigs.RAST.CDS.2631

62. L-isoleucine transport via ABC system
   ATP [cytoplasm] + H2O [cytoplasm] + L-isoleucine [extracellular] => ADP [cytoplasm] + H+ [cytoplasm] + L-isoleucine [cytoplasm] + phosphate [cytoplasm]
   Genes: ERR1022454.contigs.RAST.CDS.1352 or ERR1022454.contigs.RAST.CDS.1052 or ERR1022454.contigs.RAST.CDS.1348 or ERR1022454.contigs.RAST.CDS.1056 or ERR1022454.contigs.RAST.CDS.1350 or ERR1022454.contigs.RAST.CDS.1054 or ERR1022454.contigs.RAST.CDS.1351 or ERR1022454.contigs.RAST.CDS.1053 or ERR1022454.contigs.RAST.CDS.1349 or ERR1022454.contigs.RAST.CDS.1055

63. L-isoleucine reversible transport via proton symport
   H+ [extracellular] + L-isoleucine [extracellular] <=> H+ [cytoplasm] + L-isoleucine [cytoplasm]
   Genes: ERR1022454.contigs.RAST.CDS.2860 or ERR1022454.contigs.RAST.CDS.2760 or ERR1022454.contigs.RAST.CDS.3331

64. Indole transport via proton symport, reversible
   H+ [extracellular] + Indole [extracellular] <=> H+ [cytoplasm] + Indole [cytoplasm]

65. Transport of Inosine (Diffusion)
   Inosine [extracellular] <=> Inosine [cytoplasm]

66. L-leucine transport via ABC system
   ATP [cytoplasm] + H2O [cytoplasm] + L-leucine [extracellular] => ADP [cytoplasm] + H+ [cytoplasm] + L-leucine [cytoplasm] + phosphate [cytoplasm]
   Genes: ERR1022454.contigs.RAST.CDS.1352 or ERR1022454.contigs.RAST.CDS.1052 or ERR1022454.contigs.RAST.CDS.1056 or ERR1022454.contigs.RAST.CDS.1348 or ERR1022454.contigs.RAST.CDS.1054 or ERR1022454.contigs.RAST.CDS.1350 or ERR1022454.contigs.RAST.CDS.1053 or ERR1022454.contigs.RAST.CDS.1351 or ERR1022454.contigs.RAST.CDS.1349 or ERR1022454.contigs.RAST.CDS.1055

67. L-leucine reversible transport via proton symport
   H+ [extracellular] + L-leucine [extracellular] <=> H+ [cytoplasm] + L-leucine [cytoplasm]
   Genes: ERR1022454.contigs.RAST.CDS.2860 or ERR1022454.contigs.RAST.CDS.2760 or ERR1022454.contigs.RAST.CDS.3331

68. L-Lactate Reversible Transport via Proton Symport
   H+ [extracellular] + L-lactate [extracellular] <=> H+ [cytoplasm] + L-lactate [cytoplasm]
   Genes: ERR1022454.contigs.RAST.CDS.1585 or ERR1022454.contigs.RAST.CDS.564

69. maltose transport via ABC system, EC 3.6.3.19
   ATP [cytoplasm] + H2O [cytoplasm] + Maltose [extracellular] => ADP [cytoplasm] + H+ [cytoplasm] + Maltose [cytoplasm] + phosphate [cytoplasm]
   Genes: ERR1022454.contigs.RAST.CDS.262

70. maltose transport via PEP:Pyr PTS
   Maltose [extracellular] + Phosphoenolpyruvate [cytoplasm] => Maltose 6-phosphate [cytoplasm] + Pyruvate [cytoplasm]
   Genes: unknown genes and ERR1022454.contigs.RAST.CDS.1598

71. D-mannose transport via PEP:Pyr PTS
   D-Mannose [extracellular] + Phosphoenolpyruvate [cytoplasm] => D-Mannose 6-phosphate [cytoplasm] + Pyruvate [cytoplasm]
   Genes: ERR1022454.contigs.RAST.CDS.1598 and unknown genes

72. L-methionyl-L-alanine transport via ABC system
   ATP [cytoplasm] + H2O [cytoplasm] + L-methionyl-L-alanine [extracellular] => ADP [cytoplasm] + H+ [cytoplasm] + L-methionyl-L-alanine [cytoplasm] + phosphate [cytoplasm]
   Genes: ERR1022454.contigs.RAST.CDS.2640 or ERR1022454.contigs.RAST.CDS.3521 or ERR1022454.contigs.RAST.CDS.2327 or ERR1022454.contigs.RAST.CDS.2641 or ERR1022454.contigs.RAST.CDS.1733 or ERR1022454.contigs.RAST.CDS.3263 or ERR1022454.contigs.RAST.CDS.2325 or ERR1022454.contigs.RAST.CDS.3265 or ERR1022454.contigs.RAST.CDS.3522 or ERR1022454.contigs.RAST.CDS.2326 or ERR1022454.contigs.RAST.CDS.1732 or ERR1022454.contigs.RAST.CDS.1506 or ERR1022454.contigs.RAST.CDS.3264 or ERR1022454.contigs.RAST.CDS.3525 or ERR1022454.contigs.RAST.CDS.1509 or ERR1022454.contigs.RAST.CDS.291 or ERR1022454.contigs.RAST.CDS.1884 or ERR1022454.contigs.RAST.CDS.2323 or ERR1022454.contigs.RAST.CDS.3262 or ERR1022454.contigs.RAST.CDS.1729

73. D-methionine transport via ABC system
   ATP [cytoplasm] + H2O [cytoplasm] + D-Methionine [extracellular] => ADP [cytoplasm] + H+ [cytoplasm] + D-Methionine [cytoplasm] + phosphate [cytoplasm]
   Genes: unknown gene and ERR1022454.contigs.RAST.CDS.2552 and ERR1022454.contigs.RAST.CDS.2551

74. L-methionine S-oxide transport via ABC system
   ATP [cytoplasm] + H2O [cytoplasm] + L-Methionine Sulfoxide [extracellular] => ADP [cytoplasm] + H+ [cytoplasm] + L-Methionine Sulfoxide [cytoplasm] + phosphate [cytoplasm]
   Genes: unknown gene and ERR1022454.contigs.RAST.CDS.2552 and ERR1022454.contigs.RAST.CDS.2551

75. L-methionine R-oxide transport via ABC system
   ATP [cytoplasm] + H2O [cytoplasm] + L-methionine-R-sulfoxide [extracellular] => ADP [cytoplasm] + H+ [cytoplasm] + L-methionine-R-sulfoxide [cytoplasm] + phosphate [cytoplasm]
   Genes: unknown gene and ERR1022454.contigs.RAST.CDS.2551 and ERR1022454.contigs.RAST.CDS.2552

76. L-methionine transport via ABC system
   ATP [cytoplasm] + H2O [cytoplasm] + L-methionine [extracellular] => ADP [cytoplasm] + H+ [cytoplasm] + L-methionine [cytoplasm] + phosphate [cytoplasm]
   Genes: unknown gene and ERR1022454.contigs.RAST.CDS.2551 and ERR1022454.contigs.RAST.CDS.2552

77. Menaquinone secretion (menaquinone 7)
   Menaquinone 7 [extracellular] => Menaquinone 7 [cytoplasm]

78. mannitol transport via PEP:Pyr PTS
   D-Mannitol [extracellular] + Phosphoenolpyruvate [cytoplasm] => D-Mannitol 1-phosphate [cytoplasm] + Pyruvate [cytoplasm]
   Genes: unknown genes and ERR1022454.contigs.RAST.CDS.1598 and unknown genes

79. manganese transport in via proton symport
   H+ [extracellular] + Mn2+ [extracellular] => H+ [cytoplasm] + Mn2+ [cytoplasm]

80. Sodium Proton Antiporter (H:Na Is 1:1)
   H+ [extracellular] + Sodium [cytoplasm] <=> H+ [cytoplasm] + Sodium [extracellular]
   Genes: ERR1022454.contigs.RAST.CDS.1545 or (ERR1022454.contigs.RAST.CDS.606 and ERR1022454.contigs.RAST.CDS.1545)

81. Transport of Ammonium ion, EC 3.2.1.18
   Ammonium [extracellular] <=> Ammonium [cytoplasm]

82. NMN permease
   NMN [extracellular] => NMN [cytoplasm]

83. nitrate transport via ABC system
   ATP [cytoplasm] + H2O [cytoplasm] + Nitrate [extracellular] => ADP [cytoplasm] + H+ [cytoplasm] + Nitrate [cytoplasm] + phosphate [cytoplasm]
   Genes: ERR1022454.contigs.RAST.CDS.2983 or ERR1022454.contigs.RAST.CDS.2840

84. O2 transport in via diffusion
   O2 [extracellular] => O2 [cytoplasm]

85. Octadecanoate transport via proton symport
   H+ [extracellular] + octadecanoate (n-C18:0) [extracellular] => H+ [cytoplasm] + octadecanoate (n-C18:0) [cytoplasm]

86. Lead (Pb+2) ABC transporter
   ATP [cytoplasm] + H2O [cytoplasm] + Lead [cytoplasm] => ADP [cytoplasm] + H+ [cytoplasm] + Lead [extracellular] + phosphate [cytoplasm]
   Genes: ERR1022454.contigs.RAST.CDS.1971 or ERR1022454.contigs.RAST.CDS.2018 or ERR1022454.contigs.RAST.CDS.3373 or ERR1022454.contigs.RAST.CDS.1970 or ERR1022454.contigs.RAST.CDS.1972 or ERR1022454.contigs.RAST.CDS.1188 or ERR1022454.contigs.RAST.CDS.1186 or ERR1022454.contigs.RAST.CDS.2978

87. L-phenylalanine reversible transport via proton symport
   H+ [extracellular] + L-phenylalanine [extracellular] <=> H+ [cytoplasm] + L-phenylalanine [cytoplasm]

88. phosphate transport via ABC system, EC 3.6.3.27
   ATP [cytoplasm] + H2O [cytoplasm] + phosphate [extracellular] => ADP [cytoplasm] + H+ [cytoplasm] + 2 phosphate [cytoplasm]
   Genes: ERR1022454.contigs.RAST.CDS.860 and (ERR1022454.contigs.RAST.CDS.858 or ERR1022454.contigs.RAST.CDS.2443) and ERR1022454.contigs.RAST.CDS.861 and ERR1022454.contigs.RAST.CDS.859

89. PIt6b irreversible
   H+ [extracellular] + phosphate [extracellular] => H+ [cytoplasm] + phosphate [cytoplasm]
   Genes: ERR1022454.contigs.RAST.CDS.3551

90. PIt7ir
   3 Sodium [extracellular] + phosphate [extracellular] => 3 Sodium [cytoplasm] + phosphate [cytoplasm]
   Genes: ERR1022454.contigs.RAST.CDS.2586

91. Pantothenate sodium symporter
   Sodium [extracellular] + (R)-Pantothenate [extracellular] => Sodium [cytoplasm] + (R)-Pantothenate [cytoplasm]
   Genes: ERR1022454.contigs.RAST.CDS.2217 or ERR1022454.contigs.RAST.CDS.1343

92. Diphosphate export via proton symport
   H+ [cytoplasm] + Diphosphate [cytoplasm] => H+ [extracellular] + Diphosphate [extracellular]
   Genes: ERR1022454.contigs.RAST.CDS.3551

93. proline transporter
   Sodium [extracellular] + L-proline [extracellular] <=> Sodium [cytoplasm] + L-proline [cytoplasm]
   Genes: ERR1022454.contigs.RAST.CDS.3533

94. Putrescine-ABC transport, EC 3.6.3.31
   ATP [cytoplasm] + H2O [cytoplasm] + Putrescine [extracellular] => ADP [cytoplasm] + H+ [cytoplasm] + phosphate [cytoplasm] + Putrescine [cytoplasm]
   Genes: (ERR1022454.contigs.RAST.CDS.1869 or ERR1022454.contigs.RAST.CDS.1753) and unknown gene and (ERR1022454.contigs.RAST.CDS.1754 or ERR1022454.contigs.RAST.CDS.1755 or ERR1022454.contigs.RAST.CDS.1868) and unknown genes and (ERR1022454.contigs.RAST.CDS.1755 or ERR1022454.contigs.RAST.CDS.1867) and (ERR1022454.contigs.RAST.CDS.1330 or ERR1022454.contigs.RAST.CDS.1752 or ERR1022454.contigs.RAST.CDS.1870)

95. riboflavin transport in via proton symport reversible
   H+ [extracellular] + Riboflavin [extracellular] <=> H+ [cytoplasm] + Riboflavin [cytoplasm]
   Genes: ERR1022454.contigs.RAST.CDS.2875 or ERR1022454.contigs.RAST.CDS.3555

96. salicin transport via PEP:Pyr PTS
   Phosphoenolpyruvate [cytoplasm] + Salicin [extracellular] => Pyruvate [cytoplasm] + Salicin 6-phosphate [cytoplasm]
   Genes: unknown genes and ERR1022454.contigs.RAST.CDS.1598

97. D sorbitol transport via PEPPyr PTS
   Phosphoenolpyruvate [cytoplasm] + D-glucitol [extracellular] => Pyruvate [cytoplasm] + D-Sorbitol 6-phosphate [cytoplasm]
   Genes: ERR1022454.contigs.RAST.CDS.1598 and unknown genes

98. Siroheme transport via ABC system
   ATP [cytoplasm] + H2O [cytoplasm] + Siroheme [extracellular] => ADP [cytoplasm] + H+ [cytoplasm] + phosphate [cytoplasm] + Siroheme [cytoplasm]

99. sulfate transport in via proton symport
   H+ [extracellular] + sulfate [extracellular] <=> H+ [cytoplasm] + sulfate [cytoplasm]

100. spermidine transport via ABC system, EC 3.6.3.31
   ATP [cytoplasm] + H2O [cytoplasm] + Spermidine [extracellular] => ADP [cytoplasm] + H+ [cytoplasm] + phosphate [cytoplasm] + Spermidine [cytoplasm]
   Genes: (ERR1022454.contigs.RAST.CDS.1754 or ERR1022454.contigs.RAST.CDS.1755 or ERR1022454.contigs.RAST.CDS.1868) and unknown genes and (ERR1022454.contigs.RAST.CDS.1869 or ERR1022454.contigs.RAST.CDS.1753) and unknown gene and (ERR1022454.contigs.RAST.CDS.1867 or ERR1022454.contigs.RAST.CDS.1755) and (ERR1022454.contigs.RAST.CDS.1330 or ERR1022454.contigs.RAST.CDS.1752 or ERR1022454.contigs.RAST.CDS.1870)

101. succinate transport via proton symport
   H+ [extracellular] + Succinate [extracellular] <=> H+ [cytoplasm] + Succinate [cytoplasm]

102. sucrose transport via PEP:Pyr PTS, EC 2.7.1.69
   Phosphoenolpyruvate [cytoplasm] + Sucrose [extracellular] => Pyruvate [cytoplasm] + Sucrose 6-phosphate [cytoplasm]
   Genes: unknown genes and ERR1022454.contigs.RAST.CDS.1598

103. taurine transport via ABC system, EC 3.6.3.36
   ATP [cytoplasm] + H2O [cytoplasm] + Taurine [extracellular] => ADP [cytoplasm] + H+ [cytoplasm] + phosphate [cytoplasm] + Taurine [cytoplasm]
   Genes: ERR1022454.contigs.RAST.CDS.2840 or ERR1022454.contigs.RAST.CDS.2983

104. thiamine transport via ABC system
   ATP [cytoplasm] + H2O [cytoplasm] + Thiamin [extracellular] => ADP [cytoplasm] + H+ [cytoplasm] + phosphate [cytoplasm] + Thiamin [cytoplasm]
   Genes: ERR1022454.contigs.RAST.CDS.1278 and unknown gene and ERR1022454.contigs.RAST.CDS.1275

105. Thiamine Transport in via Proton Antiport
   H+ [cytoplasm] + Thiamin [extracellular] <=> H+ [extracellular] + Thiamin [cytoplasm]
   Genes: ERR1022454.contigs.RAST.CDS.2042

106. trehalose transport via PEP:Pyr PTS, EC 2.7.1.69
   Phosphoenolpyruvate [cytoplasm] + Trehalose [extracellular] => Pyruvate [cytoplasm] + alpha,alpha-Trehalose 6-phosphate [cytoplasm]
   Genes: unknown genes and ERR1022454.contigs.RAST.CDS.1598 and unknown gene

107. Tetradecanoate transport via proton symport
   H+ [extracellular] + tetradecanoate (n-C14:0) [extracellular] => H+ [cytoplasm] + tetradecanoate (n-C14:0) [cytoplasm]

108. L-tyrosine reversible transport via proton symport
   H+ [extracellular] + L-tyrosine [extracellular] <=> H+ [cytoplasm] + L-tyrosine [cytoplasm]

109. uracil transport in via proton symport
   H+ [extracellular] + uracil [extracellular] => H+ [cytoplasm] + uracil [cytoplasm]
   Genes: ERR1022454.contigs.RAST.CDS.2042 or ERR1022454.contigs.RAST.CDS.901

110. L-valine transport via ABC system
   ATP [cytoplasm] + H2O [cytoplasm] + L-valine [extracellular] => ADP [cytoplasm] + H+ [cytoplasm] + phosphate [cytoplasm] + L-valine [cytoplasm]
   Genes: ERR1022454.contigs.RAST.CDS.1052 or ERR1022454.contigs.RAST.CDS.1352 or ERR1022454.contigs.RAST.CDS.1348 or ERR1022454.contigs.RAST.CDS.1056 or ERR1022454.contigs.RAST.CDS.1054 or ERR1022454.contigs.RAST.CDS.1350 or ERR1022454.contigs.RAST.CDS.1351 or ERR1022454.contigs.RAST.CDS.1053 or ERR1022454.contigs.RAST.CDS.1349 or ERR1022454.contigs.RAST.CDS.1055

111. L-valine reversible transport via proton symport
   H+ [extracellular] + L-valine [extracellular] <=> H+ [cytoplasm] + L-valine [cytoplasm]
   Genes: ERR1022454.contigs.RAST.CDS.2760 or ERR1022454.contigs.RAST.CDS.2860 or ERR1022454.contigs.RAST.CDS.3331

112. xanthine transport in via proton symport
   H+ [extracellular] + Xanthine [extracellular] => H+ [cytoplasm] + Xanthine [cytoplasm]
   Genes: ERR1022454.contigs.RAST.CDS.1059

113. zinc transport via ABC system, EC 3.6.3.5
   ATP [cytoplasm] + H2O [cytoplasm] + Zinc [extracellular] => ADP [cytoplasm] + H+ [cytoplasm] + phosphate [cytoplasm] + Zinc [cytoplasm]
   Genes: ERR1022454.contigs.RAST.CDS.55 and ERR1022454.contigs.RAST.CDS.57 and ERR1022454.contigs.RAST.CDS.56

114. Major Facilitator (Mfs) Tcdb:2.A.18.6.3
   L-glutamate [extracellular] + Sodium [extracellular] => L-glutamate [cytoplasm] + Sodium [cytoplasm]
   Genes: ERR1022454.contigs.RAST.CDS.1536

115. Major Facilitator(MFS) TCDB:2.A.1.14.6
   Chloride [extracellular] <=> Chloride [cytoplasm]

116. Copper transport via ABC system, EC 3.6.3.4
   ATP [cytoplasm] + Cu2+ [extracellular] + H2O [cytoplasm] => ADP [cytoplasm] + Cu2+ [cytoplasm] + H+ [cytoplasm] + phosphate [cytoplasm]
   Genes: ERR1022454.contigs.RAST.CDS.1970 or ERR1022454.contigs.RAST.CDS.1972 or ERR1022454.contigs.RAST.CDS.1188 or ERR1022454.contigs.RAST.CDS.1186 or ERR1022454.contigs.RAST.CDS.2978 or ERR1022454.contigs.RAST.CDS.1971 or ERR1022454.contigs.RAST.CDS.3373 or ERR1022454.contigs.RAST.CDS.2018

117. Copper export via ATPase, EC 3.6.3, 3.6.3.4
   ATP [cytoplasm] + Cu2+ [cytoplasm] + H2O [cytoplasm] => ADP [cytoplasm] + Cu2+ [extracellular] + H+ [cytoplasm] + phosphate [cytoplasm]
   Genes: ERR1022454.contigs.RAST.CDS.1971 or ERR1022454.contigs.RAST.CDS.3373 or ERR1022454.contigs.RAST.CDS.2018 or ERR1022454.contigs.RAST.CDS.1972 or ERR1022454.contigs.RAST.CDS.1970 or ERR1022454.contigs.RAST.CDS.1188 or ERR1022454.contigs.RAST.CDS.1186 or ERR1022454.contigs.RAST.CDS.2978

118. potassium transport via uniport reversible (facilitated diffusion)
   potassium [extracellular] <=> potassium [cytoplasm]

119. potassium proton antiporter irreversible
   H+ [extracellular] + potassium [cytoplasm] => H+ [cytoplasm] + potassium [extracellular]
   Genes: ERR1022454.contigs.RAST.CDS.3627 or ERR1022454.contigs.RAST.CDS.3226 or ERR1022454.contigs.RAST.CDS.2786 or ERR1022454.contigs.RAST.CDS.2785 or ERR1022454.contigs.RAST.CDS.3626 or ERR1022454.contigs.RAST.CDS.3227

120. magnesium transport via ABC system, EC 3.6.3.2
   ATP [cytoplasm] + H2O [cytoplasm] + magnesium [extracellular] => ADP [cytoplasm] + H+ [cytoplasm] + magnesium [cytoplasm] + phosphate [cytoplasm]

121. magnesium transport in/out via permease (no H+)
   magnesium [cytoplasm] <=> magnesium [extracellular]
   Genes: ERR1022454.contigs.RAST.CDS.320 or ERR1022454.contigs.RAST.CDS.2605

Subsystem: Transport, extracellular